Riboflavin metabolism in Methylocella silvestris BL2
Subsystem of KBase model GCF_000021745.1, a genome-scale metabolic model of Methylocella silvestris BL2. It holds 9 reactions and 5 genes.
The model file names no subsystems; reactions are grouped by the subsystem or pathway that their identifiers have in BiGG, VMH, KEGG or MetaCyc, so a group may be only a fragment of its pathway.

1. D-ribulose 5-phosphate formate-lyase (L-3,4-dihydroxybutan-2-one 4-phosphate-forming), EC 4.1.99.12
   D-Ribulose5-phosphate → Formate + H+ + 3-4-dihydroxy-2-butanone4-phosphate  (cytosol)
   Genes: MSIL_RS04355

2. 5-amino-6-(D-ribitylamino)uracil butanedionetransferase, EC 2.5.1.78
   4--1-D-Ribitylamino-5-aminouracil + 3-4-dihydroxy-2-butanone4-phosphate ⇌ 2 H2O + Phosphate + H+ + 6-7-Dimethyl-8--1-D-ribityllumazine  (cytosol)
   Genes: MSIL_RS03365

3. 6,7-Dimethyl-8-(1-D-ribityl)lumazine:6,7-dimethyl-8-(1-D-ribityl)lumazine 2,3-butanediyltransferase, EC 2.5.1.9
   H+ + 2 6-7-Dimethyl-8--1-D-ribityllumazine → Riboflavin + 4--1-D-Ribitylamino-5-aminouracil  (cytosol)
   Genes: MSIL_RS10760

4. ATP:riboflavin 5'-phosphotransferase, EC 2.7.1.26
   ATP + Riboflavin ⇌ ADP + FMN + H+  (cytosol)
   Genes: MSIL_RS03475

5. ATP:FMN adenylyltransferase, EC 2.7.7.2
   ATP + FMN → PPi + FAD  (cytosol)
   Genes: MSIL_RS03475

6. GTP 7,8-8,9-dihydrolase (diphosphate-forming), EC 3.5.4.25
   3 H2O + GTP → PPi + Formate + 3 H+ + 2,5-Diamino-6-(5'-phosphoribosylamino)-4-pyrimidineone  (cytosol)
   Genes: MSIL_RS04355

7. 2,5-Diamino-6-hydroxy-4-(5-phosphoribosylamino)-pyrimidine 2-aminohydrolase, EC 3.5.4.26
   H2O + H+ + 2,5-Diamino-6-(5'-phosphoribosylamino)-4-pyrimidineone → NH3 + 5-Amino-6--5-phosphoribosylaminouracil  (cytosol)
   Genes: MSIL_RS10765

8. 5-amino-6-(5-phosphoribitylamino)uracil:NADP+ 1'-oxidoreductase, EC 1.1.1.193
   NADP + 5-Amino-6--5-phosphoribitylaminouracil ⇌ NADPH + H+ + 5-Amino-6--5-phosphoribosylaminouracil  (cytosol)
   Genes: MSIL_RS10765

9. pyrimidine phosphatase, EC 3.1.3.-, 3.1.3.104
   H2O + 5-Amino-6--5-phosphoribitylaminouracil → Phosphate + 4--1-D-Ribitylamino-5-aminouracil  (cytosol)

Genes: MSIL_RS04355, MSIL_RS03475, MSIL_RS03365, MSIL_RS10760, MSIL_RS10765